One subsystem of No description (dengxiao01/model_contorl), a genome-scale metabolic model of Yersinia pestis: 32 reactions and 22 genes.
The model file names no subsystems; reactions are grouped by the subsystem or pathway that their identifiers have in BiGG, VMH, KEGG or MetaCyc, so a group may be only a fragment of its pathway.

1. mnxr102057, EC 3.1.5.1
   H(+) + triphosphate + 2'-deoxyguanosine ⇌ dGTP + H2O  (generic compartment 1)
   Genes: dgt;YPO3383;y0806;YP_0302
   Rhea 15193, 15194; KEGG R01856; MetaNetX MNXR102057

2. mnxr133772, EC 2.4.2.2, 2.4.2.3, 2.4.2.4
   uridine + phosphate ⇌ alpha-D-ribose 1-phosphate + uracil  (generic compartment 1)
   Genes: ppnP;YPO3213;y0973;YP_0722
   Rhea 24388, 24389; KEGG R01876; MetaNetX MNXR133772

3. mnxr132656, EC 2.4.2.1, 2.4.2.15, 2.4.2.28
   alpha-D-ribose 1-phosphate + hypoxanthine ⇌ inosine + phosphate  (generic compartment 1)
   Genes: ppnP;YPO3213;y0973;YP_0722
   Rhea 27646, 27647; KEGG R01863; MetaNetX MNXR132656

4. mnxr133777, EC 2.4.2.1, 2.4.2.28
   alpha-D-ribose 1-phosphate + adenine ⇌ adenosine + phosphate  (generic compartment 1)
   Genes: ppnP;YPO3213;y0973;YP_0722
   Rhea 27642, 27643; KEGG R01561; MetaNetX MNXR133777

5. mnxr146175, EC 2.4.2.1, 2.4.2.15
   alpha-D-ribose 1-phosphate + guanine ⇌ guanosine + phosphate  (generic compartment 1)
   Genes: ppnP;YPO3213;y0973;YP_0722
   Rhea 13233, 13234; KEGG R02147; MetaNetX MNXR146175

6. mnxr188726, EC 2.4.2.-, 2.4.2.1
   alpha-D-ribose 1-phosphate + xanthine ⇌ xanthosine + phosphate  (generic compartment 1)
   Genes: ppnP;YPO3213;y0973;YP_0722
   Rhea 27638, 27639; KEGG R02297; MetaNetX MNXR188726

7. mnxr188980, EC 2.4.2.10, 2.4.2.9
   5-phospho-alpha-D-ribose 1-diphosphate + uracil ⇌ UMP + diphosphate  (generic compartment 1)
   Genes: upp;YPO2827;y1408;YP_2695
   Rhea 13017, 13018; KEGG R00966; MetaNetX MNXR188980

8. mnxr188547, EC 3.6.1.19, 3.6.1.23, 3.6.1.8, 3.6.1.9
   UTP + H2O ⇌ UMP + diphosphate + H(+)  (generic compartment 1)
   Genes: YPO3668;y0197;YP_3878
   Rhea 29395, 29396; KEGG R00662; MetaNetX MNXR188547

9. mnxr188974, EC 2.7.4.14, 2.7.4.22, 2.7.4.25, 2.7.4.4, 2.7.4.8
   UDP + ADP ⇌ UMP + ATP  (generic compartment 1)
   Genes: pyrH;YPO1046;y3134;YP_2805
   Rhea 24400, 24401; KEGG R00158; MetaNetX MNXR188974

10. mnxr188986, EC 2.7.1.213, 2.7.1.48
   uridine + ATP ⇌ UMP + H(+) + ADP  (generic compartment 1)
   Genes: udk;YPO1524;y2646;YP_1413
   Rhea 16825, 16826; KEGG R00964; MetaNetX MNXR188986

11. mnxr145269, EC 2.4.2.8
   IMP + diphosphate ⇌ 5-phospho-alpha-D-ribose 1-diphosphate + hypoxanthine  (generic compartment 1)
   Genes: gpt;YPO3225;y0963;YP_0708
   Rhea 17973, 17974; KEGG R01132; MetaNetX MNXR145269

12. mnxr189022, EC 2.4.2.22, 2.4.2.8
   XMP + diphosphate ⇌ 5-phospho-alpha-D-ribose 1-diphosphate + xanthine  (generic compartment 1)
   Genes: gpt;YPO3225;y0963;YP_0708
   Rhea 10800, 10801; KEGG R02142; MetaNetX MNXR189022

13. mnxr190607, EC 2.4.2.7, 2.4.2.8
   5-phospho-alpha-D-ribose 1-diphosphate + adenine ⇌ diphosphate + AMP  (generic compartment 1)
   Genes: apt;YPO3123;y1059;YP_0806
   Rhea 16609, 16610; KEGG R00190; MetaNetX MNXR190607

14. mnxr145805, EC 3.6.1.-, 3.6.1.19, 3.6.1.66, 3.6.1.9
   diphosphate + dIMP + H(+) ⇌ dITP + H2O  (generic compartment 1)
   Genes: YPO0945;y3331;YP_3497
   Rhea 28342, 28343; KEGG R03531; MetaNetX MNXR145805

15. mnxr146568, EC 2.4.2.2, 2.4.2.3, 2.4.2.4
   2-deoxy-alpha-D-ribose 1-phosphate + thymine ⇌ thymidine + phosphate  (generic compartment 1)
   Genes: ppnP;YPO3213;y0973;YP_0722 or deoA;YPO0437;y3742;YP_3744
   Rhea 16037, 16038; KEGG R01570; MetaNetX MNXR146568

16. mnxr104885, EC 2.7.1.145, 2.7.1.21, 2.7.1.76
   H(+) + dTMP + ADP ⇌ ATP + thymidine  (generic compartment 1)
   Genes: tdk;YPO2176;y2145;YP_1975
   Rhea 19129, 19130; KEGG R01567; MetaNetX MNXR104885

17. mnxr155694, EC 3.5.4.13
   H(+) + dCTP + H2O ⇌ dUTP + NH4(+)  (generic compartment 1)
   Genes: dcd;YPO1525;y2645;YP_1414
   Rhea 22680, 22681; KEGG R02325; MetaNetX MNXR155694

18. mnxr97822, EC 3.6.1.-, 3.6.1.19, 3.6.1.23, 3.6.1.8, 3.6.1.9
   diphosphate + H(+) + dUMP ⇌ dUTP + H2O  (generic compartment 1)
   Genes: dut;YPO0047;y0094;YP_0048
   Rhea 10248, 10249; KEGG R02100; MetaNetX MNXR97822

19. mnxr190856, EC 3.5.4.5
   uridine + NH4(+) ⇌ cytidine + H(+) + H2O  (generic compartment 1)
   Genes: cdd;YPO1512;y2657;YP_1402
   Rhea 16069, 16070; KEGG R01878; MetaNetX MNXR190856

20. mnxr190860, EC 2.7.1.-, 2.7.1.213, 2.7.1.48, 2.7.1.74
   CMP + H(+) + ADP ⇌ cytidine + ATP  (generic compartment 1)
   Genes: udk;YPO1524;y2646;YP_1413
   Rhea 24674, 24675; KEGG R00513; MetaNetX MNXR190860

21. mnxr97207, EC 3.5.4.14, 3.5.4.5
   H(+) + 2'-deoxycytidine + H2O ⇌ 2'-deoxyuridine + NH4(+)  (generic compartment 1)
   Genes: cdd;YPO1512;y2657;YP_1402
   Rhea 13433, 13434; KEGG R02485; MetaNetX MNXR97207

22. mnxr188119, EC 2.7.4.8
   GMP + ATP ⇌ GDP + ADP  (generic compartment 1)
   Genes: gmk;YPO0040;y0101;YP_0041
   Rhea 20780, 20781; KEGG R00332; MetaNetX MNXR188119

23. mnxr188535, EC 3.6.1.-, 3.6.1.15, 3.6.1.73
   XTP + H2O ⇌ H(+) + XDP + phosphate  (generic compartment 1)
   Genes: YPO0454;y3725;YP_3729
   Rhea 28406, 28407; KEGG R12589; MetaNetX MNXR188535

24. mnxr188537, EC 2.3.1.193, 2.7.7.4, 3.1.3.2, 3.6.1.15, 3.6.1.3, 3.6.1.5, 3.6.4.13, 3.6.5.1, 3.6.5.2, 3.6.5.3, 3.6.5.4, 3.6.5.5, 3.6.5.6, 3.6.5.n1
   GDP + H(+) + phosphate ⇌ GTP + H2O  (generic compartment 1)
   Genes: lepA;YPO2716;y1295;YP_2520
   Rhea 19669, 19670; KEGG R00335; MetaNetX MNXR188537

25. mnxr188541, EC 3.6.1.-, 3.6.1.19, 3.6.1.66, 3.6.1.9
   XTP + H2O ⇌ XMP + diphosphate + H(+)  (generic compartment 1)
   Genes: YPO0945;y3331;YP_3497
   Rhea 28610, 28611; KEGG R02720; MetaNetX MNXR188541

26. mnxr188549, EC 3.6.1.-, 3.6.1.19, 3.6.1.66, 3.6.1.8, 3.6.1.9
   IMP + diphosphate + H(+) ⇌ ITP + H2O  (generic compartment 1)
   Genes: YPO0945;y3331;YP_3497
   Rhea 29399, 29400; KEGG R00720; MetaNetX MNXR188549

27. mnxr188916, EC 2.1.1.45
   (6R)-5,10-methylene-5,6,7,8-tetrahydrofolate + dUMP ⇌ dTMP + 7,8-dihydrofolate  (generic compartment 1)
   Genes: thyA;YPO0783;y3171;YP_2875
   Rhea 12104, 12105; KEGG R02101; MetaNetX MNXR188916

28. mnxr97804, EC 2.7.4.12, 2.7.4.13, 2.7.4.9
   dTDP + ADP ⇌ dTMP + ATP  (generic compartment 1)
   Genes: tmk;YPO1605;y1764;YP_2249
   Rhea 13517, 13518; KEGG R02094; MetaNetX MNXR97804

29. mnxr190680, EC 3.6.1.41
   P(1),P(4)-bis(5'-adenosyl) tetraphosphate + H2O ⇌ 2 H(+) + 2 ADP  (generic compartment 1)
   Genes: apaH;YPO0490;y3685;YP_3689
   Rhea 24252, 24253; KEGG R00125; MetaNetX MNXR190680

30. mnxr190870, EC 2.7.4.14, 2.7.4.25
   CDP + ADP ⇌ CMP + ATP  (generic compartment 1)
   Genes: cmk;YPO1391;y2782;YP_1202
   Rhea 11600, 11601; KEGG R00512; MetaNetX MNXR190870

31. mnxr95450, EC 2.7.4.10, 2.7.4.3, 2.7.4.4, 2.7.4.8
   ATP + AMP ⇌ 2 ADP  (generic compartment 1)
   Genes: adk;YPO3118;y1065;YP_0812
   Rhea 12973, 12974; KEGG R00127; MetaNetX MNXR95450

32. mnxr97053, EC 2.7.4.13, 2.7.4.14, 2.7.4.25
   dCMP + ATP ⇌ ADP + dCDP  (generic compartment 1)
   Genes: cmk;YPO1391;y2782;YP_1202
   Rhea 25094, 25095; KEGG R01665; MetaNetX MNXR97053

Genes: dgt;YPO3383;y0806;YP_0302, tdk;YPO2176;y2145;YP_1975, ppnP;YPO3213;y0973;YP_0722, gpt;YPO3225;y0963;YP_0708, YPO0945;y3331;YP_3497, deoA;YPO0437;y3742;YP_3744, dcd;YPO1525;y2645;YP_1414, gmk;YPO0040;y0101;YP_0041, YPO0454;y3725;YP_3729, lepA;YPO2716;y1295;YP_2520, YPO3668;y0197;YP_3878, thyA;YPO0783;y3171;YP_2875, pyrH;YPO1046;y3134;YP_2805, upp;YPO2827;y1408;YP_2695, udk;YPO1524;y2646;YP_1413, apt;YPO3123;y1059;YP_0806, apaH;YPO0490;y3685;YP_3689, cdd;YPO1512;y2657;YP_1402, cmk;YPO1391;y2782;YP_1202, adk;YPO3118;y1065;YP_0812, tmk;YPO1605;y1764;YP_2249, dut;YPO0047;y0094;YP_0048

Subsystem: Nucleotide Salvage Pathway